SRR9206407.asm1 (Gibbons-Lab/2021_microbiome_course_data): Carbohydrates and related molecules
Organism: an organism or community that the file does not name
10 reactions and 8 genes.
The model file names no subsystems; reactions are grouped by the subsystem or pathway that their identifiers have in BiGG, VMH, KEGG or MetaCyc, so a group may be only a fragment of its pathway.

1. Aldehyde dehydrogenase  aminoacetaldehyde  NAD (ALDD31_1)
   Aminoacetaldehyde C2H5NO + H2O + NAD+ -> Glycine + 2 H+ + NADH  (cytosol)

2. Arabinose reductase (ARABRr), EC 1.1.1.2, 1.1.1.21
   L-Arabinose + H+ + NADPH <-> L Arabinitol + NADP+  (cytosol)
   Genes: k141_27_10

3. Galactarate dehydratase (GALCTD_1), EC 4.2.1.42
   D Galactarate -> 5 Dehydro 4 deoxy D glucarate + H2O  (cytosol)
   Genes: k141_68_60

4. 5 dehydro 4 deoxyglucarate aldolase (GLCRAL_1), EC 4.1.2.20
   5 Dehydro 4 deoxy D glucarate -> 2 Hydroxy 3 oxopropanoate + Pyruvate  (cytosol)

5. 2 hydroxy 3 oxopropionate reductase  NAD (HOXPRx), EC 1.1.1.60
   (R)-Glycerate + NAD+ <-> 2 Hydroxy 3 oxopropanoate + H+ + NADH  (cytosol)

6. Inositol catabolic reactions  lumped (INSCR)
   2-Inosose + ATP -> ADP + Dihydroxyacetone phosphate + 2 H+ + Malonate semialdehyde  (cytosol)
   Genes: k141_31_51 and k141_50_103

7. Alpha N arabinofuranosidase (LAAF)
   Alpha L Arabinan + 3 H2O -> 3 L-Arabinose  (extracellular space)
   Genes: k141_39_74

8. Maltodextrin glucosidase  dextrin (MLTG6)
   Dextrin + 2 H2O -> 2 D-Glucose  (cytosol)
   Genes: k141_47_87

9. B phosphoglucomutase (PGMT_B), EC 5.4.2.6
   Beta D glucose 6 phosphate <-> Beta D Glucose 1 phosphate  (cytosol)
   Genes: k141_66_45

10. Succinate dehydrogenase (SUCD5_BS)
   FADH2 [cytosol] + 2 H+ [extracellular space] + Menaquinone 7 [cytosol] -> FAD [cytosol] + 2 H+ [cytosol] + Menaquinol 7 [cytosol]
   Genes: k141_49_72

Genes: k141_27_10, k141_68_60, k141_31_51, k141_50_103, k141_39_74, k141_47_87, k141_66_45, k141_49_72